One subsystem of Path2Models BMID000000142038, a genome-scale metabolic model of Blochmannia vafer (strain BVAF): 17 reactions and 13 genes.
The model assigns no subsystems; reactions are grouped by the KEGG pathway of their KEGG reaction, so a group may be only a fragment of its pathway. Arrows are two-way because the pipeline did not curate directions.

1. D-glycero-beta-D-manno-heptose-7-phosphate aldose-ketose-isomerase, EC 5.3.1.28
   sedoheptulose 7-phosphate(2-) <=> D-glycero-beta-D-manno-heptose 7-phosphate  (intracellular)
   Genes: BVAF_227

2. ATP:D-glycero-beta-D-manno-heptose 7-phosphate 1-phosphotransferase, EC 2.7.1.167
   H(+) + D-glycero-beta-D-manno-heptose 1,7-bisphosphate + ADP <=> D-glycero-beta-D-manno-heptose 7-phosphate + ATP  (intracellular)
   Genes: BVAF_063

3. D-glycero-beta-D-manno-heptose 1,7-bisphosphate 7-phosphohydrolase, EC 3.1.3.82
   D-glycero-beta-D-manno-heptose 1,7-bisphosphate + H2O <=> D-glycero-beta-D-manno-heptose 1-phosphate + phosphate  (intracellular)
   Genes: BVAF_293

4. ATP:D-glycero-beta-D-manno-heptose 1-phosphate adenylyltransferase, EC 2.7.7.70
   H(+) + D-glycero-beta-D-manno-heptose 1-phosphate + ATP <=> diphosphate(3-) + ADP-D-glycero-D-manno-heptose(2-)  (intracellular)
   Genes: BVAF_063

5. ADP-D-glycero-D-manno-heptose 6-epimerase, EC 5.1.3.20
   ADP-D-glycero-D-manno-heptose(2-) <=> ADP-L-glycero-beta-D-manno-heptose  (intracellular)
   Genes: BVAF_610

6. CTP:3-deoxy-D-manno-octulosonate cytidylyltransferase, EC 2.7.7.38
   H(+) + diphosphate(3-) + CMP-3-deoxy-D-manno-octulosonate <=> CTP(3-) + 3-deoxy-D-manno-octulosonate  (intracellular)
   Genes: BVAF_379

7. CMP-3-deoxy-D-manno-oct-2-ulosonate:(KDO)-lipid IVA 3-deoxy-D-manno-oct-2-ulosonate transferase, EC 2.4.99.13
   H(+) + CMP + (KDO)2-lipid IVA <=> (KDO)-lipid IVA + CMP-3-deoxy-D-manno-octulosonate  (intracellular)
   Genes: BVAF_612

8. CMP-3-deoxy-D-manno-oct-2-ulosonate:lipid IVA 3-deoxy-D-manno-oct-2-ulosonate transferase, EC 2.4.99.12
   H(+) + (KDO)-lipid IVA + CMP <=> lipid IVA(4-) + CMP-3-deoxy-D-manno-octulosonate  (intracellular)
   Genes: BVAF_612

9. ATP:2,3,2',3'-tetrakis(3-hydroxytetradecanoyl)-D-glucosaminyl-beta-D-1,6-glucosaminyl-alpha-phosphate 4-O'-phosphotransferase, EC 2.7.1.130
   H(+) + lipid IVA(4-) + ADP <=> lipid A disaccharide + ATP  (intracellular)
   Genes: BVAF_381

10. UDP-2,3-bis(3-hydroxytetradecanoyl)glucosamine:2,3-bis-(3-hydroxytetradecanoyl)-alpha-D-glucosaminyl-1-phosphate 2,3-bis(3-hydroxytetradecanoyl)-glucosaminyltransferase, EC 2.4.1.182
   H(+) + lipid A disaccharide + UDP <=> UDP-2,3-bis(3-hydroxytetradecanoyl)-D-glucosamine(2-) + lipid X(2-)  (intracellular)
   Genes: BVAF_287

11. UDP-2,3-bis[(3R)-3-hydroxymyristoyl]-alpha-D-glucosamine 2,3-bis[(3R)-3-hydroxymyristoyl]-beta-D-glucosaminyl 1-phosphate phosphohydrolase, EC 3.6.1.54
   2 H(+) + lipid X(2-) + UMP(2-) <=> UDP-2,3-bis(3-hydroxytetradecanoyl)-D-glucosamine(2-) + H2O  (intracellular)
   Genes: BVAF_306

12. (3R)-3-hydroxymyristoyl-[acyl-carrier protein]:UDP-3-O-[(3R)-3-hydroxymyristoyl]-alpha-D-glucosamine N-acetyltransferase, EC 2.3.1.191
   UDP-2,3-bis(3-hydroxytetradecanoyl)-D-glucosamine(2-) + holo-[acyl-carrier protein] <=> (3R)-3-Hydroxytetradecanoyl-[acyl-carrier protein] + UDP-3-O-[(3R)-3-hydroxytetradecanoyl]-D-glucosamine(1-)  (intracellular)
   Genes: BVAF_284

13. (R)-3-Hydroxytetradecanoly-[acyl-carrier-protein]:UDP-N-acetyl-glucosamine 3-O-(3-hydroxytetradecanoyl)transferase, EC 2.3.1.129
   UDP-3-O-[(3R)-3-hydroxytetradecanoyl]-N-acetyl-alpha-D-glucosamine + holo-[acyl-carrier protein] <=> (3R)-3-Hydroxytetradecanoyl-[acyl-carrier protein] + UDP-N-acetyl-alpha-D-glucosamine(2-)  (intracellular)
   Genes: BVAF_286

14. UDP-3-O-[(3R)-3-hydroxymyristoyl]-N-acetylglucosamine amidohydrolase, EC 3.5.1.108
   H2O + UDP-3-O-[(3R)-3-hydroxytetradecanoyl]-N-acetyl-alpha-D-glucosamine <=> UDP-3-O-[(3R)-3-hydroxytetradecanoyl]-D-glucosamine(1-) + acetate  (intracellular)
   Genes: BVAF_148

15. phosphoenolpyruvate:D-arabinose-5-phosphate C-(1-carboxyvinyl)transferase (phosphate-hydrolysing, 2-carboxy-2-oxoethyl-forming), EC 2.5.1.55, 4.1.2.16
   D-arabinose 5-phosphate + H2O + phosphoenolpyruvate <=> 8-phosphonato-3-deoxy-D-manno-oct-2-ulosonate(3-) + phosphate  (intracellular)
   Genes: BVAF_353

16. D-glycero-alpha-D-manno-heptose 1,7-bisphosphate 7-phosphohydrolase, EC 3.1.3.83
   H2O + D-glycero-alpha-D-manno-heptose 1,7-bisphosphate <=> D-glycero-alpha-D-manno-heptose 1-phosphate + phosphate  (intracellular)
   Genes: BVAF_293

17. D-glycero-alpha-D-manno-heptose 7-phosphate aldose-ketose-isomerase, EC 5.3.1.28
   sedoheptulose 7-phosphate(2-) <=> D-glycero-alpha-D-manno-heptose 7-phosphate  (intracellular)
   Genes: BVAF_227

Subsystem: Lipopolysaccharide biosynthesis